One subsystem of TRUNC_070 (petemeng/metagenomics-best-practices), a genome-scale metabolic model of an organism or community that the file does not name: 7 reactions and 4 genes.

1. pyruvate:NAD+ 2-oxidoreductase (CoA-acetylating), EC 1.8.1.4
   Pyruvate + NAD + CoA -> CO2 + NADH + Acetyl-CoA  (cytosol)
   Genes: TRUNC_070__k141_31077_37

2. glycine synthase, EC 1.4.4.2
   NAD + Glycine + Tetrahydrofolate -> CO2 + NH3 + NADH + 5-10-Methylenetetrahydrofolate  (cytosol)
   Genes: TRUNC_070__k141_21507_101

3. Dihydrolipoamide:NAD+ oxidoreductase, EC 1.8.1.4
   NAD + Dihydrolipoamide <-> H+ + NADH + Lipoamide  (cytosol)
   Genes: TRUNC_070__k141_22112_46 or TRUNC_070__k141_38696_35

4. 2-oxoadipate dehydrogenase complex, EC 1.8.1.4
   H+ + NAD + CoA + 2-Oxoadipate -> CO2 + NADH + Glutaryl-CoA  (cytosol)
   Genes: TRUNC_070__k141_22112_46 or TRUNC_070__k141_38696_35

5. dihydrolipoylprotein:NAD+ oxidoreductase, EC 1.8.1.4
   NAD + Dihydrolipolprotein <-> H+ + NADH + Lipoylprotein  (cytosol)
   Genes: TRUNC_070__k141_22112_46 or TRUNC_070__k141_38696_35

6. 2-Oxoglutarate dehydrogenase complex, EC 1.8.1.4
   NAD + CoA + 2-Oxoglutarate -> CO2 + NADH + Succinyl-CoA  (cytosol)
   Genes: TRUNC_070__k141_22112_46 or TRUNC_070__k141_38696_35

7. enzyme N6-(dihydrolipoyl)lysine:NAD+ oxidoreductase, EC 1.8.1.4
   NAD + Dihydrolipoamide-E <-> H+ + NADH + Enzyme N6-(lipoyl)lysine  (cytosol)
   Genes: TRUNC_070__k141_22112_46 or TRUNC_070__k141_38696_35

Genes: TRUNC_070__k141_31077_37, TRUNC_070__k141_21507_101, TRUNC_070__k141_22112_46, TRUNC_070__k141_38696_35

Subsystem: 2-oxoglutarate decarboxylation to succinyl-CoA